Cardiolipin Biosynthesis CL(i-13:0/i-22:0/a-13:0/i-22:0) (SMP0060210, PW061159)

Organism: Homo sapiens
Category: Disease

Summary
Cardiolipin (CL) is an important component of the inner mitochondrial membrane where it constitutes about 20% of the total lipid composition. It is essential for the optimal function of numerous enzymes that are involved in mitochondrial energy metabolism. (Wikipedia) Cardiolipin biosynthesis occurs mainly in the mitochondria, but there also exists an alternative synthesis route for CDP-diacylglycerol that takes place in the endoplasmic reticulum. This second route may supplement this pathway. All membrane-localized enzymes are coloured dark green in the image. First, dihydroxyacetone phosphate (or glycerone phosphate) from glycolysis is used by the cytosolic enzyme glycerol-3-phosphate dehydrogenase [NAD(+)] to synthesize sn-glycerol 3-phosphate. Second, the mitochondrial outer membrane enzyme glycerol-3-phosphate acyltransferase esterifies an acyl-group to the sn-1 position of sn-glycerol 3-phosphate to form 1-acyl-sn-glycerol 3-phosphate (lysophosphatidic acid or LPA). Third, the enzyme 1-acyl-sn-glycerol-3-phosphate acyltransferase converts LPA into phosphatidic acid (PA or 1,2-diacyl-sn-glycerol 3-phosphate) by esterifying an acyl-group to the sn-2 position of the glycerol backbone. PA is then transferred to the inner mitochondrial membrane to continue cardiolipin synthesis. Fourth, magnesium-dependent phosphatidate cytidylyltransferase catalyzes the conversion of PA into CDP-diacylglycerol. Fifth, CDP-diacylglycerol--glycerol-3-phosphate 3-phosphatidyltransferase synthesizes phosphatidylglycerophosphate (PGP). Sixth, phosphatidylglycerophosphatase and protein-tyrosine phosphatase dephosphorylates PGP to form phosphatidylglycerol (PG). Last, cardiolipin synthase catalyzes the synthesis of cardiolipin by transferring a phosphatidyl group from a second CDP-diacylglycerol to PG. It requires a divalent metal cation cofactor. Newly synthesized cardiolipins undergo remodeling, a process carried out by the enzyme tafazzin. A mutated tafazzin gene disrupts this post-synthetic remodeling and causes Barth syndrome (BTHS), an X-linked human disease (PMID: 16973164). BTHS patients seem to lack acyl specificity and consequently, many potential cardiolipin species can exist (PMID: 16226238).

Reactions and transport
1. NADH + Dihydroxyacetone phosphate + Hydrogen Ion => NAD + Glycerol 3-phosphate; catalysed by Glycerol-3-phosphate dehydrogenase [NAD(+)], cytoplasmic (GPD1)
2. Isotridecanoyl-CoA + Glycerol 3-phosphate => Coenzyme A + LPA(i-13:0/0:0); catalysed by Glycerol-3-phosphate acyltransferase 1, mitochondrial (GPAM)
3. LPA(i-13:0/0:0) + Isodocosanoyl-CoA => Coenzyme A + PA(i-13:0/i-22:0); catalysed by 1-acyl-sn-glycerol-3-phosphate acyltransferase epsilon (AGPAT5)
4. Cytidine triphosphate + PA(i-13:0/i-22:0) => CDP-DG(i-13:0/i-22:0) + Pyrophosphate; catalysed by Phosphatidate cytidylyltransferase 2 (CDS2); EC 2.7.7.41
5. CDP-DG(i-13:0/i-22:0) + Glycerol 3-phosphate => Cytidine monophosphate + PGP(i-13:0/i-22:0); catalysed by CDP-diacylglycerol--glycerol-3-phosphate 3-phosphatidyltransferase, mitochondrial (PGS1); EC 2.7.8.5
6. Water + PGP(i-13:0/i-22:0) => PG(i-13:0/i-22:0) + Phosphate; catalysed by Phosphatidylglycerophosphatase and protein-tyrosine phosphatase 1 (PTPMT1)
7. CDP-DG(a-13:0/i-22:0) + PG(i-13:0/i-22:0) => Cytidine monophosphate + CL(i-13:0/i-22:0/a-13:0/i-22:0); catalysed by Cardiolipin synthase (CRLS1)

Linked pathways
Glycolysis via Dihydroxyacetone phosphate

Proteins
Phosphatidate cytidylyltransferase 2 (CDS2, O95674); Cardiolipin synthase (CRLS1, Q9UJA2); CDP-diacylglycerol--glycerol-3-phosphate 3-phosphatidyltransferase, mitochondrial (PGS1, Q32NB8); Glycerol-3-phosphate acyltransferase 1, mitochondrial (GPAM, Q9HCL2); Glycerol-3-phosphate dehydrogenase [NAD(+)], cytoplasmic (GPD1, P21695); Phosphatidylglycerophosphatase and protein-tyrosine phosphatase 1 (PTPMT1, Q8WUK0); 1-acyl-sn-glycerol-3-phosphate acyltransferase epsilon (AGPAT5, Q9NUQ2)

Metabolites
CDP-DG(a-13:0/i-22:0); CDP-DG(i-13:0/i-22:0); CL(i-13:0/i-22:0/a-13:0/i-22:0); Coenzyme A; Cytidine monophosphate; Cytidine triphosphate; Dihydroxyacetone phosphate; Glycerol 3-phosphate; Hydrogen Ion; Isodocosanoyl-CoA; Isotridecanoyl-CoA; LPA(i-13:0/0:0); NAD; NADH; PA(i-13:0/i-22:0); PG(i-13:0/i-22:0); PGP(i-13:0/i-22:0); Phosphate; Pyrophosphate; Water

References
PMID 16678169, PMID 21173190, PMID 22409430, PMID 18238778, PMID 16460752, PMID 24549054, PMID 7772607, PMID 14702039, PMID 17974005